One subsystem of AGORA2 Staphylococcus aureus subsp aureus 21345, a genome-scale metabolic model of Staphylococcus aureus subsp aureus 21345, version 2.01: 11 reactions and 10 genes.

reaction | equation | compartment | EC | gene rule | PMID
adenylsuccinate lyase | N6-(1,2-Dicarboxyethyl)-AMP <-> AMP + Fumarate | cytosol | 4.3.2.2 | - | -
adenylosuccinate lyase | (S)-2-[5-Amino-1-(5-phospho-D-ribosyl)imidazole-4-carboxamido]succinate <-> 5-Amino-1-(5-Phospho-D-ribosyl)imidazole-4-carboxamide + Fumarate | cytosol | 4.3.2.2 | - | -
Phosphoribosylaminoimidazolecarboxamide Formyltransferase | 10-Formyltetrahydrofolate + 5-Amino-1-(5-Phospho-D-ribosyl)imidazole-4-carboxamide <-> 5-Formamido-1-(5-phospho-D-ribosyl)imidazole-4-carboxamide + 5,6,7,8-Tetrahydrofolate | cytosol | 2.1.2.3 | 904774.3.1874_12.peg | -
IMP Cyclohydrolase | Water + IMP <-> 5-Formamido-1-(5-phospho-D-ribosyl)imidazole-4-carboxamide | cytosol | 2.1.2.3, 3.5.4.10 | 904774.3.1874_12.peg | -
Glutamine Phosphoribosyldiphosphate Amidotransferase | L-glutamine + Water + 5-Phospho-alpha-D-ribose 1-diphosphate -> L-glutamate + Diphosphate + 5-Phospho-beta-D-ribosylamine | cytosol | 2.4.2.14 | 904774.3.1871.peg | -
phosphoribosylglycinamide synthetase | ATP + Glycine + 5-Phospho-beta-D-ribosylamine -> ADP + N1-(5-Phospho-D-ribosyl)glycinamide + proton + hydrogenphosphate | cytosol | 6.3.4.13 | 904774.3.1875.peg | -
phosphoribosylglycinamide formyltransferase, irreversible | 10-Formyltetrahydrofolate + N1-(5-Phospho-D-ribosyl)glycinamide -> N2-Formyl-N1-(5-phospho-D-ribosyl)glycinamide + proton + 5,6,7,8-Tetrahydrofolate | cytosol | 2.1.2.2 | 904774.3.1873_3.peg | -
Phosphoribosylformylglycinamidine Synthase | ATP + N2-Formyl-N1-(5-phospho-D-ribosyl)glycinamide + L-glutamine + Water -> ADP + 2-(Formamido)-N1-(5-phospho-D-ribosyl)acetamidine + L-glutamate + proton + hydrogenphosphate | cytosol | 6.3.5.3 | 904774.3.1868_7.peg or 904774.3.1869_6.peg or 904774.3.1870_5.peg | -
phosphoribosylaminoimidazole synthase | ATP + 2-(Formamido)-N1-(5-phospho-D-ribosyl)acetamidine -> ADP + 5-amino-1-(5-phospho-D-ribosyl)imidazole + 2 proton + hydrogenphosphate | cytosol | 6.3.3.1 | 904774.3.1872_8.peg | -
Phosphoribosylaminoimidazole carboxylase | 5-amino-1-(5-phospho-D-ribosyl)imidazole + ATP + Bicarbonate -> 5-amino-1-(5-phospho-D-ribosyl)imidazole-4-carboxylate + ADP + proton + hydrogenphosphate | cytosol | 4.1.1.21 | 904774.3.1866_15.peg | -
phosphoribosylaminoimidazolesuccinocarboxamide synthase | 5-amino-1-(5-phospho-D-ribosyl)imidazole-4-carboxylate + L-aspartate + ATP -> (S)-2-[5-Amino-1-(5-phospho-D-ribosyl)imidazole-4-carboxamido]succinate + ADP + proton + hydrogenphosphate | cytosol | 6.3.2.6 | 904774.3.1867_10.peg | -

Subsystem: Purine synthesis